Cardiolipin Biosynthesis CL(11:0/i-12:0/i-13:0/15:0) (SMP0186963)

Organism: Homo sapiens
Category: Metabolite Pathway / Metabolic

Reactions among these elements
1. Dihydroxyacetone phosphate + NADH => Glycerol 3-phosphate + NAD; catalyst: Glycerol-3-phosphate dehydrogenase [NAD(+)], cytoplasmic (GPD1)

Proteins
Glycerol-3-phosphate dehydrogenase [NAD(+)], cytoplasmic (GPD1, P21695); 1-Acyl-sn-glycerol-3-phosphate acyltransferase epsilon (AGPAT5, Q9NUQ2); Phosphatidate cytidylyltransferase 2 (CDS2, O95674); CDP-diacylglycerol--glycerol-3-phosphate 3-phosphatidyltransferase, mitochondrial (PGS1, Q32NB8); Phosphatidylglycerophosphatase and protein-tyrosine phosphatase 1 (PTPMT1, Q8WUK0); Cardiolipin synthase (CRLS1, Q9UJA2); Glycerol-3-phosphate acyltransferase

Genes in the diagram
GPAM

Metabolites
Coenzyme A; Cytidine monophosphate; Cytidine triphosphate; Dihydroxyacetone phosphate; Glycerol 3-phosphate; Hydrogen Ion; Isododecanoyl-CoA; NAD; NADH; PG(16:0/16:0); Phosphate; Pyrophosphate; Undecanoyl-CoA; Water

Summary
Cardiolipin (CL) is an important component of the inner mitochondrial membrane where it constitutes about 20% of the total lipid composition. It is essential for the optimal function of numerous enzymes that are involved in mitochondrial energy metabolism (Wikipedia). Cardiolipin biosynthesis occurs mainly in the mitochondria, but there also exists an alternative synthesis route for CDP-diacylglycerol that takes place in the endoplasmic reticulum. This second route may supplement this pathway. All membrane-localized enzymes are coloured dark green in the image. First, dihydroxyacetone phosphate (or glycerone phosphate) from glycolysis is used by the cytosolic enzyme glycerol-3-phosphate dehydrogenase [NAD(+)] to synthesize sn-glycerol 3-phosphate. Second, the mitochondrial outer membrane enzyme glycerol-3-phosphate acyltransferase esterifies an acyl-group to the sn-1 position of sn-glycerol 3-phosphate to form 1-acyl-sn-glycerol 3-phosphate (lysophosphatidic acid or LPA). Third, the enzyme 1-acyl-sn-glycerol-3-phosphate acyltransferase converts LPA into phosphatidic acid (PA or 1,2-diacyl-sn-glycerol 3-phosphate) by esterifying an acyl-group to the sn-2 position of the glycerol backbone. PA is then transferred to the inner mitochondrial membrane to continue cardiolipin synthesis. Fourth, magnesium-dependent phosphatidate cytidylyltransferase catalyzes the conversion of PA into CDP-diacylglycerol. Fifth, CDP-diacylglycerol--glycerol-3-phosphate 3-phosphatidyltransferase synthesizes phosphatidylglycerophosphate (PGP). Sixth, phosphatidylglycerophosphatase and protein-tyrosine phosphatase dephosphorylates PGP to form phosphatidylglycerol (PG). Last, cardiolipin synthase catalyzes the synthesis of cardiolipin by transferring a phosphatidyl group from a second CDP-diacylglycerol to PG. It requires a divalent metal cation cofactor.

References
PMID 16678169, PMID 21173190, PMID 22409430, PMID 16460752, PMID 24549054, PMID 7772607, PMID 14702039, PMID 17974005